Alanine and aspartate metabolism in Escherichia coli LF82
Subsystem of AGORA2 Escherichia coli LF82, a genome-scale metabolic model of Escherichia coli LF82, version 2.01. It holds 12 reactions and 18 genes.

1. Alanine Racemase, EC 5.1.1.1
   L-alanine ⇌ D-alanine  (cytosol)
   Genes: 591946.4.1201.peg or 591946.4.4146.peg
   Rhea 20252; KEGG R00401; MetaNetX MNXR95693

2. D-alanine--D-alanine ligase (EC 6.3.2.4)
   2 D-alanine + ATP → ADP + D-Alanyl-D-alanine + proton + hydrogenphosphate  (cytosol)
   MetaNetX MNXR614

3. D-Amino acid dehydrogenase, EC 1.4.99.1
   D-alanine + Flavin adenine dinucleotide oxidized + Water → Flavin adenine dinucleotide reduced + Ammonium + Pyruvate  (cytosol)
   Genes: LF82_RS06290 or WP_001266907.1
   MetaNetX MNXR82105

4. N-Acetyl-L-Aspartate Amidohydrolase, EC 3.5.1.15
   N-acetyl-L-aspartate(2-) + Water → Acetate + L-aspartate  (cytosol)
   Genes: LF82_RS09190
   MetaNetX MNXR101806

5. Argininosuccinate Synthase, EC 6.3.4.5
   L-aspartate + ATP + L-citrulline → AMP + N(omega)-(L-Arginino)succinate + proton + Diphosphate  (cytosol)
   Genes: 591946.4.3228_23.peg
   Rhea 10935; KEGG R01954; MetaNetX MNXR95949

6. Argininosuccinate Lyase, EC 4.3.2.1
   N(omega)-(L-Arginino)succinate ⇌ L-arginine + Fumarate  (cytosol)
   Genes: 591946.4.1101_25.peg or 591946.4.4050_26.peg
   Rhea 24023; KEGG R01086; MetaNetX MNXR95948

7. Asparagine Synthase (Glutamine-Hydrolysing), EC 6.3.5.4
   L-aspartate + ATP + L-glutamine + Water → AMP + L-asparagine + L-glutamate + proton + Diphosphate  (cytosol)
   Genes: 591946.4.611_11.peg
   Rhea 12231; KEGG R00578; MetaNetX MNXR96059

8. L Aspartate ammonia ligase ADP forming
   L-aspartate + ATP + Ammonium ⇌ ADP + L-asparagine + proton + hydrogenphosphate  (cytosol)
   Genes: LF82_RS15670
   MetaNetX MNXR93660

9. L-Asparagine Amidohydrolase / Cyanoamino Acid Metabolism / Nitrogen Metabolism Ec:3.5.1.1 Ec:3.5.1.38
   L-asparagine + Water → L-aspartate + Ammonium  (cytosol)
   Genes: 591946.4.1762_16.peg or 591946.4.2977_15.peg
   MetaNetX MNXR81754

10. asparagine synthetase, EC 6.3.1.1
   L-aspartate + ATP + Ammonium → AMP + L-asparagine + proton + Diphosphate  (cytosol)
   Genes: 591946.4.3823.peg
   MetaNetX MNXR81756

11. L-aspartase, EC 4.3.1.1
   L-aspartate → Fumarate + Ammonium  (cytosol)
   Genes: WP_000069437.1 or LF82_RS22240
   Rhea 16604; KEGG R00490; MetaNetX MNXR96099

12. Aspartate Transaminase, EC 2.6.1.1
   2-Oxoglutarate + L-aspartate ⇌ L-glutamate + Oxaloacetate  (cytosol)
   Genes: 591946.4.1412.peg or 591946.4.2675.peg or 591946.4.868.peg
   Rhea 21827; KEGG R00355; MetaNetX MNXR96079

Genes: 591946.4.1201.peg, 591946.4.4146.peg, 591946.4.1101_25.peg, 591946.4.4050_26.peg, 591946.4.3228_23.peg, 591946.4.611_11.peg, 591946.4.3823.peg, LF82_RS15670, WP_000069437.1, LF82_RS22240, 591946.4.1412.peg, 591946.4.2675.peg, 591946.4.868.peg, LF82_RS06290, WP_001266907.1, LF82_RS09190, 591946.4.1762_16.peg, 591946.4.2977_15.peg